Lysine metabolism in Escherichia coli AA86
Subsystem of AGORA2 Escherichia coli AA86, a genome-scale metabolic model of Escherichia coli AA86, version 2.01. It holds 21 reactions and 24 genes.

1. Lysine biosynthesis AAA pathway 2/AcetylCoA to Lysine
   N2-Acetyl-L-aminoadipyl-delta-phosphate + NADPH => N2-Acetyl-L-aminoadipate semialdehyde + NADP+ + phosphate  (cytosol)
   Genes: WP_001289165.1 or ECAA86_RS05225 or WP_000799949.1
   MetaNetX MNXR22677

2. N2-(D-1-carboxylethyl)-L-lysine:NADP+ oxidoreductase (L-lysine-forming)
   H2O + Lysopine + NADP+ <=> H+ + L-lysine + NADPH + Pyruvate  (cytosol)
   Genes: WP_001295822.1 or ECAA86_RS19460

3. Lysine 2,3-aminomutase (EC 5.4.3.2)
   L-lysine <=> (3S)-3,6-Diaminohexanoate  (cytosol)
   Genes: ECAA86_RS01320
   MetaNetX MNXR3345

4. lysine decarboxylase, EC 4.1.1.18
   H+ + L-lysine => 1,5-Diaminopentane + CO2  (cytosol)
   Genes: (WP_001295380.1 or WP_000978612.1) or ECAA86_RS01390 or ECAA86_RS20160
   MetaNetX MNXR3346

5. Cadaverine aminotranferase
   1,5-Diaminopentane + 2-Oxoglutarate => L-glutamate + H2O + H+ + Piperideine  (cytosol)

6. 5-aminopentanoate:2-oxoglutarate aminotransferase, EC 2.6.1.48
   5-Aminopentanoate + 2-Oxoglutarate <=> L-glutamate + 5-Oxopentanoate  (cytosol)
   MetaNetX MNXR30727

7. succinyldiaminopimelate transaminase, EC 2.6.1.17
   2-Oxoglutarate + N-Succinyl-LL-2,6-diaminoheptanedioate <=> L-glutamate + N-Succinyl-2-L-amino-6-oxoheptanedioate  (cytosol)
   Genes: 1004153.3.3585_8.peg
   MetaNetX MNXR32377

8. glutarate-semialdehyde:NAD+ oxidoreductase, EC 1.2.1.20
   H2O + NAD+ + 5-Oxopentanoate <=> Glutarate + 2 H+ + NADH  (cytosol)
   MetaNetX MNXR4009

9. glutaryl-CoA synthetase, EC 6.2.1.6
   ATP + CoA + Glutarate => ADP + glutaryl-CoA(5-) + phosphate  (cytosol)

10. Piperideine dehydrogenase, EC 1.5.1
   2 H2O + NAD+ + Piperideine => 5-Aminopentanoate + H+ + NADH  (cytosol)

11. Lysine racemase
   L-lysine <=> D-lysine  (cytosol)
   Genes: ECAA86_RS02890

12. D-2,6-Diaminohexanoic acid 5,6-aminomutase
   D-lysine <=> 2,5-Diaminohexanoate  (cytosol)
   Genes: WP_000045295.1

13. 4-hydroxy-tetrahydrodipicolinate synthase
   L-Aspartate 4-semialdehyde + Pyruvate <=> 4-hydroxy-tetrahydrodipicolinate + H2O + H+  (cytosol)
   Genes: 1004153.3.2647.peg or 1004153.3.729.peg

14. 4-hydroxy-tetrahydrodipicolinate reductase
   4-hydroxy-tetrahydrodipicolinate + H+ + NADH <=> H2O + NAD+ + 2,3,4,5-Tetrahydrodipicolinate  (cytosol)
   Genes: 1004153.3.153.peg

15. tetrahydrodipicolinate succinylase, EC 2.3.1.117
   H2O + Succinyl-CoA + 2,3,4,5-Tetrahydrodipicolinate => CoA + N-Succinyl-2-L-amino-6-oxoheptanedioate  (cytosol)
   Genes: 1004153.3.300.peg
   MetaNetX MNXR5036

16. N-acetyl-L,L-diaminopimelate deacetylase, EC 3.5.1.47
   H2O + N6-Acetyl-LL-2,6-diaminoheptanedioate <=> LL-2,6-Diaminoheptanedioate + Acetate  (cytosol)
   Genes: 1004153.3.4123_17.peg
   MetaNetX MNXR6536

17. diaminopimelate epimerase, EC 5.1.1.7
   LL-2,6-Diaminoheptanedioate <=> meso-2,6-Diaminoheptanedioate  (cytosol)
   Genes: WP_001160654.1 or ECAA86_RS03155
   MetaNetX MNXR1432

18. diaminopimelate decarboxylase, EC 4.1.1.20
   meso-2,6-Diaminoheptanedioate + H+ => CO2 + L-lysine  (cytosol)
   Genes: 1004153.3.2350_21.peg or 1004153.3.4139_22.peg
   MetaNetX MNXR1430

19. HMR 6975, EC 2.1.1.43
   S-Adenosyl-L-methionine + Peptidyl-L-lysine => Protein N6-Methyl-L-Lysine + S-Adenosyl-L-homocysteine  (cytosol)
   Genes: ECAA86_RS10745
   Rhea 51739; KEGG R03875

20. S-Adenosyl-L-Methionine:Cytochrome-C-L-Lysine N6-Methyltransferase, EC 2.1.1.43
   Protein N6-Methyl-L-Lysine + S-Adenosyl-L-methionine => Protein N6,N6-dimethyl-L-lysine + S-Adenosyl-L-homocysteine  (cytosol)
   Genes: ECAA86_RS10745
   Rhea 54199; KEGG R04866

21. succinyl-diaminopimelate desuccinylase, EC 3.5.1.18
   H2O + N-Succinyl-LL-2,6-diaminoheptanedioate => LL-2,6-Diaminoheptanedioate + Succinate  (cytosol)
   Genes: 1004153.3.2640.peg
   MetaNetX MNXR4792